Lysine biosynthesis in an organism or community that the file does not name
Subsystem of SRR9205608.asm1 (Gibbons-Lab/2021_microbiome_course_data), a genome-scale metabolic model of an organism or community that the file does not name. It holds 7 reactions and 4 genes.
The model file names no subsystems; reactions are grouped by the subsystem or pathway that their identifiers have in BiGG, VMH, KEGG or MetaCyc, so a group may be only a fragment of its pathway.

reaction | equation | compartment | EC | gene rule | PMID
Dihydrodipicolinate reductase (NADH) reversible | 2,3-Dihydrodipicolinate + H+ + NADH => NAD+ + 2,3,4,5-Tetrahydrodipicolinate | cytosol | 1.3.1.26 | k141_122_11 | -
L-2,3,4,5-tetrahydrodipicolinate N2-acetyltransferase | Acetyl-CoA + H2O + 2,3,4,5-Tetrahydrodipicolinate <=> CoA + N-Acetyl-L-2-amino-6-oxopimelate | cytosol | 2.3.1.-, 2.3.1.89 | k141_104_89 | -
E N-acetyl-L,L-diaminopimelate aminotransferase | L-Glutamate + N-Acetyl-L-2-amino-6-oxopimelate <=> 2-Oxoglutarate + N6-Acetyl-LL-2,6-diaminoheptanedioate | cytosol | 2.6.1.- | k141_80_219 | -
AACT | Acetyl-CoA + 2-Oxoglutarate + H2O + 2 H+ <=> CoA + 2 Hydroxybutane 1 2 4 tricarboxylate C7H7O7 | cytosol | - | k141_105_2 | -
HCITI | 2 Hydroxybutane 1 2 4 tricarboxylate C7H7O7 <=> Homoisocitrate C7H7O7 | cytosol | - | - | -
HICITD | Homoisocitrate C7H7O7 + NAD+ <=> 2 Oxoadipate + CO2 + 3 H+ + NADH | cytosol | - | k141_105_2 | -
N-acetyl-L,L-diaminopimelate deacetylase | H2O + N6-Acetyl-LL-2,6-diaminoheptanedioate <=> LL-2,6-Diaminoheptanedioate + Acetate | cytosol | 3.5.1.47 | - | -